# Cardiolipin Biosynthesis CL(i-12:0/a-17:0/i-18:0/i-20:0) (SMP0050321, PW051229)

Organism: Homo sapiens
Category: Disease

## Summary
Cardiolipin (CL) is an important component of the inner mitochondrial membrane where it constitutes about 20% of the total lipid composition. It is essential for the optimal function of numerous enzymes that are involved in mitochondrial energy metabolism. (Wikipedia) Cardiolipin biosynthesis occurs mainly in the mitochondria, but there also exists an alternative synthesis route for CDP-diacylglycerol that takes place in the endoplasmic reticulum. This second route may supplement this pathway. All membrane-localized enzymes are coloured dark green in the image. First, dihydroxyacetone phosphate (or glycerone phosphate) from glycolysis is used by the cytosolic enzyme glycerol-3-phosphate dehydrogenase [NAD(+)] to synthesize sn-glycerol 3-phosphate. Second, the mitochondrial outer membrane enzyme glycerol-3-phosphate acyltransferase esterifies an acyl-group to the sn-1 position of sn-glycerol 3-phosphate to form 1-acyl-sn-glycerol 3-phosphate (lysophosphatidic acid or LPA). Third, the enzyme 1-acyl-sn-glycerol-3-phosphate acyltransferase converts LPA into phosphatidic acid (PA or 1,2-diacyl-sn-glycerol 3-phosphate) by esterifying an acyl-group to the sn-2 position of the glycerol backbone. PA is then transferred to the inner mitochondrial membrane to continue cardiolipin synthesis. Fourth, magnesium-dependent phosphatidate cytidylyltransferase catalyzes the conversion of PA into CDP-diacylglycerol. Fifth, CDP-diacylglycerol--glycerol-3-phosphate 3-phosphatidyltransferase synthesizes phosphatidylglycerophosphate (PGP). Sixth, phosphatidylglycerophosphatase and protein-tyrosine phosphatase dephosphorylates PGP to form phosphatidylglycerol (PG). Last, cardiolipin synthase catalyzes the synthesis of cardiolipin by transferring a phosphatidyl group from a second CDP-diacylglycerol to PG. It requires a divalent metal cation cofactor. Newly synthesized cardiolipins undergo remodeling, a process carried out by the enzyme tafazzin. A mutated tafazzin gene disrupts this post-synthetic remodeling and causes Barth syndrome (BTHS), an X-linked human disease (PMID: 16973164). BTHS patients seem to lack acyl specificity and consequently, many potential cardiolipin species can exist (PMID: 16226238).

## Proteins
Phosphatidate cytidylyltransferase 2 (CDS2, O95674); Cardiolipin synthase (CRLS1, Q9UJA2); CDP-diacylglycerol--glycerol-3-phosphate 3-phosphatidyltransferase, mitochondrial (PGS1, Q32NB8); Glycerol-3-phosphate acyltransferase 1, mitochondrial (GPAM, Q9HCL2); Glycerol-3-phosphate dehydrogenase [NAD(+)], cytoplasmic (GPD1, P21695); Phosphatidylglycerophosphatase and protein-tyrosine phosphatase 1 (PTPMT1, Q8WUK0); 1-acyl-sn-glycerol-3-phosphate acyltransferase epsilon (AGPAT5, Q9NUQ2)

## Metabolites
Anteisoheptadecanoyl-CoA; CDP-DG(i-12:0/a-17:0); CDP-DG(i-18:0/i-20:0); CL(i-12:0/a-17:0/i-18:0/i-20:0); Coenzyme A; Cytidine monophosphate; Cytidine triphosphate; Dihydroxyacetone phosphate; Glycerol 3-phosphate; Hydrogen Ion; Isododecanoyl-CoA; LPA(i-12:0/0:0); NAD; NADH; PA(i-12:0/a-17:0); PG(i-12:0/a-17:0); PGP(i-12:0/a-17:0); Phosphate; Pyrophosphate; Water

## Reactions and transport
1. NADH + Dihydroxyacetone phosphate + Hydrogen Ion => NAD + Glycerol 3-phosphate; catalysed by Glycerol-3-phosphate dehydrogenase [NAD(+)], cytoplasmic (GPD1)
2. Isododecanoyl-CoA + Glycerol 3-phosphate => Coenzyme A + LPA(i-12:0/0:0); catalysed by Glycerol-3-phosphate acyltransferase 1, mitochondrial (GPAM)
3. LPA(i-12:0/0:0) + Anteisoheptadecanoyl-CoA => Coenzyme A + PA(i-12:0/a-17:0); catalysed by 1-acyl-sn-glycerol-3-phosphate acyltransferase epsilon (AGPAT5)
4. Cytidine triphosphate + PA(i-12:0/a-17:0) => CDP-DG(i-12:0/a-17:0) + Pyrophosphate; catalysed by Phosphatidate cytidylyltransferase 2 (CDS2); EC 2.7.7.41
5. CDP-DG(i-12:0/a-17:0) + Glycerol 3-phosphate => Cytidine monophosphate + PGP(i-12:0/a-17:0); catalysed by CDP-diacylglycerol--glycerol-3-phosphate 3-phosphatidyltransferase, mitochondrial (PGS1); EC 2.7.8.5
6. Water + PGP(i-12:0/a-17:0) => Phosphate + PG(i-12:0/a-17:0); catalysed by Phosphatidylglycerophosphatase and protein-tyrosine phosphatase 1 (PTPMT1)
7. CDP-DG(i-18:0/i-20:0) + PG(i-12:0/a-17:0) => Cytidine monophosphate + CL(i-12:0/a-17:0/i-18:0/i-20:0); catalysed by Cardiolipin synthase (CRLS1)

## Linked pathways
Glycolysis via Dihydroxyacetone phosphate

## References
PMID 16678169, PMID 21173190, PMID 22409430, PMID 18238778, PMID 16460752, PMID 24549054, PMID 7772607, PMID 14702039, PMID 17974005